model_PKT_iprop (anicetdji/metabolic-modelling), a genome-scale metabolic model of Escherichia coli str. K-12 substr. MG1655: subsystems with one or two reactions
The model file names no subsystems; reactions are grouped by the subsystem or pathway that their identifiers have in BiGG, VMH, KEGG or MetaCyc, so a group may be only a fragment of its pathway.

Benzoate degradation
1. 3-oxoadipyl-CoA thiolase, EC 2.3.1.16, 2.3.1.174
   Coenzyme A + 3-Oxoadipyl-CoA → Acetyl-CoA + Succinyl-CoA  (cytoplasm)
   Genes: paaJ [b1397]

Alternate Carbon
1. aconitate isomerase (spontaneous), EC 5.3.3.7
   trans-Aconitate ⇌ cis-Aconitate  (cytoplasm)
   Genes: none (spontaneous)
2. Trans-aconitate methyltransferase, EC 2.1.1.144
   trans-Aconitate + S-Adenosyl-L-methionine → E-3-carboxy-2-pentenedioate 6-methyl ester + S-Adenosyl-L-homocysteine  (cytoplasm)
   Genes: tam [b1519]

Biomass and maintenance functions
1. ATP maintenance requirement, EC 3.6.1.15, 3.6.1.3, 3.6.1.5
   ATP + H2O → ADP + H+ + Phosphate  (cytoplasm)
2. nucleoside-triphosphatase (ATP), EC 3.6.1.15, 3.6.1.3, 3.6.1.5
   ATP + H2O → ADP + H+ + Phosphate  (cytoplasm)
   Genes: hscC [b0650] or rsgA [b4161]

Glycine, serine and threonine metabolism
1. betaine-aldehyde dehydrogenase, EC 1.2.1.8
   Betaine aldehyde + H2O + Nicotinamide adenine dinucleotide → Glycine betaine + 2 H+ + Nicotinamide adenine dinucleotide - reduced  (cytoplasm)
   Genes: betB [b0312]

Alternate Carbon and Nitrogen source, Amines and Polyamines Metabolism
1. betaine-aldehyde dehydrogenase, EC 1.2.1.8
   Betaine aldehyde + H2O + Nicotinamide adenine dinucleotide phosphate → Glycine betaine + 2 H+ + Nicotinamide adenine dinucleotide phosphate - reduced  (cytoplasm)
   Genes: betB [b0312]

ROS Detoxification
1. catalase, EC 1.11.1.21, 1.11.1.6
   2 Hydrogen peroxide → 2 H2O + O2  (cytoplasm)
   Genes: katE [b1732] or katG [b3942] Closed in the default model.
2. superoxide dismutase, EC 1.15.1.1
   2 H+ + 2 Superoxide anion → Hydrogen peroxide + O2  (cytoplasm)
   Genes: sodA [b3908] or sodB [b1656] Closed in the default model.

Other Amino Acid Metabolism
1. choline dehydrogenase, EC 1.1.1, 1.1.1.1
   Choline + Nicotinamide adenine dinucleotide → Betaine aldehyde + H+ + Nicotinamide adenine dinucleotide - reduced  (cytoplasm)
   Genes: betA [b0311]

Sulfite metabolism
1. Cyanide sulfurtransferase, EC 2.8.1.1
   Hydrogen cyanide + Thiosulfate → H+ + Sulfite + Thiocyanate  (cytoplasm)
   Genes: glpE [b3425]

Iron uptake and metabolism
1. flavodoxin reductase (NADPH)
   2 flavodoxin semi oxidized + Nicotinamide adenine dinucleotide phosphate - reduced → 2 Flavodoxin reduced + H+ + Nicotinamide adenine dinucleotide phosphate  (cytoplasm)
   Genes: (fldA [b0684] and fpr [b3924]) or (fldB [b2895] and fpr [b3924])

Glutathione metabolism
1. glutathione peridoxase, EC 1.11.1.9
   2 Reduced glutathione + Hydrogen peroxide → Oxidized glutathione + 2 H2O  (cytoplasm)
   Genes: btuE [b1710]

Butanoate metabolism
1. HCO3 equilibration reaction, EC 4.2.1.1
   CO2 + H2O ⇌ H+ + Bicarbonate  (cytoplasm)
   Genes: can [b0126] or cynT [b0339]

Ubiquinone and other terpenoid-quinone biosynthesis
1. Isochorismate Synthase
   chorismate → Isochorismate  (cytoplasm)
   Genes: entC [b0593]

Respiration
1. polyphosphate kinase
   ATP + Diphosphate ⇌ ADP + Inorganic triphosphate  (cytoplasm)
   Genes: ppk [b2501]
2. polyphosphate kinase
   ATP + Phosphate ⇌ ADP + Diphosphate  (cytoplasm)
   Genes: ppk [b2501]

Selenoamino acid metabolism
1. Selenophosphate synthase, EC 2.7.9.3
   ATP + H2O + Selenide → AMP + Phosphate + Selenophosphate  (cytoplasm)
   Genes: selD [b1764]

Sulfur metabolism
1. sulfite reductase (NADPH2)
   5 H+ + 3 Nicotinamide adenine dinucleotide phosphate - reduced + Sulfite → 3 H2O + Hydrogen sulfide + 3 Nicotinamide adenine dinucleotide phosphate  (cytoplasm)
   Genes: cysI [b2763] and cysJ [b2764]

Cofactor and Prosthetic Group Metabolism
1. hydrogen peroxide reductase (thioredoxin), EC 1.11.1.15, 1.11.1.16
   Hydrogen peroxide + Reduced thioredoxin → 2 H2O + Oxidized thioredoxin  (cytoplasm)
   Genes: (bcp [b2480] and trxA [b3781]) or (bcp [b2480] and trxC [b2582]) or btuE [b1710]

Glycine, serine, alanine, and threonine metabolism
1. L-allo-Threonine Aldolase
   L-Allo-threonine → Acetaldehyde + Glycine  (cytoplasm)
   Genes: glyA [b2551] or ltaE [b0870]
2. Threonine aldolase
   L-Threonine → Acetaldehyde + Glycine  (cytoplasm)
   Genes: glyA [b2551] or ltaE [b0870]

Nucleotides and nucleic acids
1. uricase, EC 1.7.3.3
   2 H2O + O2 + Urate → Allantoin + CO2 + Hydrogen peroxide  (cytoplasm)